Cardiolipin Biosynthesis CL(10:0/14:1(11Z)/22:1(11Z)/24:1(11Z)) (SMP0003684, PW004482)

Organism: Saccharomyces cerevisiae
Category: Metabolic

Description:
The biosynthesis of cardiolipin (CL) begins in the endoplasmic reticulum. Glycerone phosphate interacts with an NADPH resulting in the release of NADP and glycerol 3-phosphate. Glycerol 3-phosphate reacts with glycerol-3-phosphate O-acyltransferase resulting in the release of 1-acyl-sn-glycerol 3-phosphate (lysophosphatidic acid or LysoPA). The resulting compound reacts with an acyl-CoA via lysophosphatidate acyltransferase, resulting in the release of a phosphatidic acid (PA or 1,2-diacyl-sn-glycerol 3-phosphate). Phosphatidic acid is transported to the mitochondrial outer membrane. Once in, it gets transported into the mitochondrial inner membrane. The phosphatidic acid reacts with cytidine triphosphate through a phosphatidate cytidyltransferase resulting in the release of a CDP-diacylglycerol (CDP-DG). The resulting compound reacts with a glycerol 3-phosphate through a CDP-diacylglycerol-glycerol-3-phosphate 3-phosphatidyltransferase resulting in the release of cytidine monophosphate and phosphatidylglycerophosphate (PGP). PGP reacts with phosphatidylglycerophosphatase GEP4 resulting in the release of phosphatidylglycerol (PG). PG reacts with a CDP-DG through a cardiolipin synthase resulting in the release of CL and cytidine monophosphate. Cardiolipin remodelling begins with the removal of an acyl chain to form 1-monolysocardiolipin (1-MLCL) via the lipase Cld1p. This is followed by the enzyme Taz1p transferring an acyl chain from a phospholipid (e.g. phosphatidylcholine) to reform cardiolipin.

Proteins:
Glycerol-3-phosphate O-acyltransferase 2 (GPT2, P36148); Glycerol-3-phosphate O-acyltransferase 1 (SCT1, P32784); acyl-CoA:lyso-phospholipid acyltransferase (ALE1, Q08548); Probable 1-acyl-sn-glycerol-3-phosphate acyltransferase (SLC1, P33333); Lipase 4 (TGL4, P36165); Lysophosphatidic acid:oleoyl-CoA acyltransferase 1 (LOA1, Q06508); Lipase 5 (TGL5, Q12043); CDP-diacylglycerol--glycerol-3-phosphate 3-phosphatidyltransferase (PGS1, P25578); Phosphatidate cytidylyltransferase, mitochondrial (TAM41, P53230); Phosphatidylglycerophosphatase GEP4, mitochondrial (GEP4, P38812); Protein UPS1, mitochondrial (UPS1, Q05776); Mitochondrial distribution and morphology protein 34 (MDM34, P53083); Phosphatidate cytidylyltransferase (CDS1, P38221); Mitochondrial distribution and morphology protein 35 (MDM35, O60200); Maintenance of mitochondrial morphology protein 1 (MMM1, P41800); Mitochondrial distribution and morphology protein 10 (MDM10, P18409); Mitochondrial distribution and morphology protein 12 (MDM12, Q92328); Cardiolipin synthase (CMP-forming) (CRD1, Q07560); lipase Cldp1 (CENPK1137D_3078, N1P9W4); transacylase Taz1p (CENPK1137D_1833, N1NWI7)

Metabolites:
(2E)-Hexadecenoyl-CoA; 1-MLCL(0:0/16:0/16:0/16:0); 1-palmitoylglycerol 3-phosphate; 2-MLCL(16:0/16:0/16:0/0:0); CDP-DG(10:0/14:1(11Z)); CDP-DG(16:0/16:0); CL(10:0/14:1(11Z)/22:1(11Z)/24:1(11Z)); Coenzyme A; Cytidine monophosphate; Cytidine triphosphate; Glycerol 3-phosphate; Glycerone phosphate; Hydrogen Ion; NADP; NADPH; PA(10:0/14:1(11Z)); PG(16:0/16:0); PGP(16:0/16:0); Palmityl-CoA; Phosphate; Pyrophosphate; Water

Steps:
1. Hydrogen Ion + Glycerone phosphate + NADPH => NADP + Glycerol 3-phosphate
2. (2E)-Hexadecenoyl-CoA + Glycerol 3-phosphate => Coenzyme A + 1-palmitoylglycerol 3-phosphate; catalysed by Glycerol-3-phosphate O-acyltransferase (GPT2, SCT1)
3. Palmityl-CoA + 1-palmitoylglycerol 3-phosphate => Coenzyme A + PA(10:0/14:1(11Z)); catalysed by oleoyl-CoA: lysophosphatidate acyltransferase (LOA1, ALE1, TGL4, SLC1, TGL5)
4. Transport: PA(10:0/14:1(11Z)) [Endoplasmic Reticulum] => PA(10:0/14:1(11Z)) [Mitochondrial Outer Membrane]; transporter: ERMES COMPLEX (MMM1, MDM12, MDM10, MDM34)
5. Transport: PA(10:0/14:1(11Z)) [Mitochondrial Outer Membrane] => PA(10:0/14:1(11Z)) [Inner Membrane]; transporter: Ups1/Mdm35p heterodimer (UPS1, MDM35)
6. Cytidine triphosphate + Hydrogen Ion + PA(10:0/14:1(11Z)) => CDP-DG(10:0/14:1(11Z)) + Pyrophosphate; catalysed by Phosphatidate cytidylyltransferase (CDS1, TAM41); EC 2.7.7.41
7. CDP-DG(10:0/14:1(11Z)) + Glycerol 3-phosphate => Cytidine monophosphate + PGP(16:0/16:0) + Hydrogen Ion; catalysed by CDP-diacylglycerol--glycerol-3-phosphate 3-phosphatidyltransferase (PGS1); EC 2.7.8.5
8. Water + PGP(16:0/16:0) => PG(16:0/16:0) + Phosphate; catalysed by Phosphatidylglycerophosphatase GEP4, mitochondrial (GEP4); EC 3.1.3.27
9. PG(16:0/16:0) + CDP-DG(16:0/16:0) => Cytidine monophosphate + Hydrogen Ion + CL(10:0/14:1(11Z)/22:1(11Z)/24:1(11Z)); catalysed by Cardiolipin synthase (CMP-forming) (CRD1); EC 2.7.8.41
10. CL(10:0/14:1(11Z)/22:1(11Z)/24:1(11Z)) => CL(10:0/14:1(11Z)/22:1(11Z)/24:1(11Z)) (the change is not specified)
11. CL(10:0/14:1(11Z)/22:1(11Z)/24:1(11Z)) => 1-MLCL(0:0/16:0/16:0/16:0); catalysed by lipase Cldp1 (CENPK1137D_3078)
12. 1-MLCL(0:0/16:0/16:0/16:0) => 2-MLCL(16:0/16:0/16:0/0:0)
13. 2-MLCL(16:0/16:0/16:0/0:0) => 2-MLCL(16:0/16:0/16:0/0:0) (the change is not specified)
14. 2-MLCL(16:0/16:0/16:0/0:0) => CL(10:0/14:1(11Z)/22:1(11Z)/24:1(11Z)); catalysed by transacylase Taz1p (CENPK1137D_1833)